A KEGG organism pathway
Organism: Sulfurospirillum diekertiae JPD-1 (Prokaryotes > Bacteria > Campylobacterota > Sulfurospirillum)
Genes are placed on KEGG's reference pathway by orthology. The organism may not use every step.

## Reactions
* Succinate + Quinone => Fumarate + Hydroquinone. Quinone + Succinate <=> Hydroquinone + Fumarate (R02164, EC 1.3.5.1). Catalysed by succinate dehydrogenase flavoprotein subunit: SJPD1_0506; succinate dehydrogenase iron-sulfur subunit: SJPD1_0841; succinate dehydrogenase cytochrome b subunit: SJPD1_0842, SJPD1_1321; succinate dehydrogenase iron-sulfur subunit: SJPD1_0507; succinate dehydrogenase subunit C: SJPD1_0505.
* Ubiquinone + NADH + H+ => Ubiquinol + NAD+. Ubiquinone + NADH + H+ + 4 H+ <=> Ubiquinol + NAD+ + 4 H+ (R11945, EC 7.1.1.2). Catalysed by NADH-quinone oxidoreductase subunit A: SJPD1_0478, SJPD1_0170; NADH-quinone oxidoreductase subunit B: SJPD1_0171, SJPD1_0477; NADH-quinone oxidoreductase subunit C: SJPD1_0172, SJPD1_1302; NADH-quinone oxidoreductase subunit D: SJPD1_0173; NADH-quinone oxidoreductase subunit E: SJPD1_0475, SJPD1_0174; NADH-quinone oxidoreductase subunit F: SJPD1_0474, SJPD1_0175; NADH-quinone oxidoreductase subunit G: SJPD1_0176, SJPD1_0461; NADH-quinone oxidoreductase subunit H: SJPD1_0177, SJPD1_0462; NADH-quinone oxidoreductase subunit I: SJPD1_0178, SJPD1_0463; NADH-quinone oxidoreductase subunit J: SJPD1_0179, SJPD1_0464; NADH-quinone oxidoreductase subunit K: SJPD1_0465, SJPD1_0180; NADH-quinone oxidoreductase subunit L: SJPD1_0181, SJPD1_0466; NADH-quinone oxidoreductase subunit M: SJPD1_0182, SJPD1_0468; NADH-quinone oxidoreductase subunit N: SJPD1_0183, SJPD1_0469; NADH-quinone oxidoreductase subunit C/D: SJPD1_0476.

## Other genes on the map
* SJPD1_0563: ubiquinol-cytochrome c reductase iron-sulfur subunit [K00411; EC 7.1.1.8]
* SJPD1_0906: ubiquinol-cytochrome c reductase iron-sulfur subunit [K00411; EC 7.1.1.8]
* SJPD1_2272: ubiquinol--cytochrome c reductase iron-sulfur subunit [K00411; EC 7.1.1.8]
* SJPD1_1004: ubiquinol--cytochrome c reductase iron-sulfur subunit [K00411; EC 7.1.1.8]
* SJPD1_0907: ubiquinol-cytochrome c reductase, cytochrome B subunit [K00412]
* SJPD1_1005: ubiquinol--cytochrome c reductase, cytochrome b subunit [K00412]
* SJPD1_0564: ubiquinol-cytochrome c reductase, cytochrome B subunit [K00412]
* SJPD1_2273: ubiquinol--cytochrome c reductase, cytochrome b subunit [K00412]
* SJPD1_0908: ubiquinol cytochrome c oxidoreductase, cytochrome C1 subunit [K00413]
* SJPD1_2274: ubiquinol--cytochrome c oxidoreductase, cytochrome c1 subunit [K00413]
* SJPD1_1006: ubiquinol--cytochrome c oxidoreductase, cytochrome c1 subunit [K00413]
* SJPD1_2391: Cbb3-type cytochrome c oxidase subunit CcoN [K00404; EC 7.1.1.9]
* SJPD1_1206: cytochrome c oxidase subunit 1-like protein [K00404; EC 7.1.1.9]
* SJPD1_2390: Cbb3-type cytochrome c oxidase subunit CcoO [K00405]
* SJPD1_2389: Cbb3-type cytochrome c oxidase subunit CcoQ [K00407]
* SJPD1_2388: Cbb3-type cytochrome c oxidase subunit CcoP [K00406]
* SJPD1_0888: cytochrome d ubiquinol oxidase subunit I [K00425; EC 7.1.1.7]
* SJPD1_0889: cytochrome d ubiquinol oxidase subunit II [K00426; EC 7.1.1.7]
* SJPD1_0905: cytochrome c-553 [K08738]
* SJPD1_1003: cytochrome c-like protein [K08738]
* SJPD1_2732: cytochrome c-like protein [K08738]
* SJPD1_0130: cytochrome c-like protein [K08738]
* SJPD1_0162: cytochrome c553 [K08738]
* SJPD1_2256: cytochrome c-553 [K08738]
* SJPD1_0623: ATP synthase alpha chain [K02111; EC 7.1.2.2, 7.2.2.1]
* SJPD1_0625: ATP synthase beta chain [K02112; EC 7.1.2.2, 7.2.2.1]
* SJPD1_0624: ATP synthase gamma chain [K02115]
* SJPD1_0622: ATP synthase delta chain [K02113]
* SJPD1_0626: ATP synthase epsilon chain [K02114]
* SJPD1_1378: ATP synthase chain A [K02108]
* SJPD1_0620: ATP synthase B' chain [K02109]
* SJPD1_0621: ATP synthase B chain [K02109]
* SJPD1_0718: ATP synthase C chain [K02110]
* SJPD1_0322: manganese-dependent inorganic pyrophosphatase [K15986; EC 3.6.1.1]
* SJPD1_1989: polyphosphate kinase [K00937; EC 2.7.4.1]
* SJPD1_1717: polyphosphate kinase 2 [K22468; EC 2.7.4.34]

This pathway is Oxidative phosphorylation - Sulfurospirillum diekertiae JPD-1.
KEGG pathway sulj00190
Class: Metabolism > Energy metabolism

## Modules complete in this genome
* Cytochrome c oxidase, cbb3-type (M00156)
* NADH:quinone oxidoreductase, prokaryotes (M00144)
* Cytochrome bc1 complex respiratory unit (M00151)
* F-type ATPase, prokaryotes and chloroplasts (M00157)
